A KEGG organism pathway
Organism: Sedimentibacter sp. MB35-C1 (Prokaryotes > Bacteria > other Bacillota > Sedimentibacter)
The steps and any description are KEGG's general ones. This genome's genes are matched to them by orthology.
Only part of this genome's gene assignments is listed here.

Interactions and regulation (reference wiring, genes placed by orthology):
  blaOXA inhibits beta-Lactam antibiotics.
  beta-Lactam antibiotics indirectly activates RBQ61_03210 [oppD]/RBQ61_09095 [oppD].
  RBQ61_03210 [oppD]/RBQ61_09095 [oppD] indirectly activates RBQ61_06285 [nagZ].
  RBQ61_06285 [nagZ] indirectly inhibits RBQ61_05070 [blaI].

Genes:
  RBQ61_06285: glycoside hydrolase family 3 N-terminal domain-containing protein [K01207; EC 3.2.1.52]
  RBQ61_05070: BlaI/MecI/CopY family transcriptional regulator [K02171]
  RBQ61_03210: ABC transporter ATP-binding protein [K15583]
  RBQ61_09095: ABC transporter ATP-binding protein [K15583]
  blaOXA (RBQ61_15365): beta-lactamase class D [K17838; EC 3.5.2.6]

This pathway is beta-Lactam resistance - Sedimentibacter sp. MB35-C1.
KEGG pathway sedm01501
Class: Human Diseases > Drug resistance: antimicrobial

The beta-lactam antibiotics are the most widely used group of antibiotics, which exert their effect by interfering with the structural crosslinking of peptidoglycans in bacterial cell walls. Over the past decades, a rapid increase in the number of beta-lactam-resistant clinical isolates is observed. Bacterial resistance to beta-lactam antibiotics can be achieved by any of the following strategies: producing inactivating enzymes called beta-lactamases, altering the beta-lactam targets of penicillin-binding proteins (PBPs), reducing transport of beta-lactams into the periplasmic space via changes in porins, and using the mechanisms for exclusion of beta-lactams by way of efflux pumps. Resistance may result from intrinsic properties of organisms, through gene mutations, and through plasmid- and transposon-specified genes.
